Path2Models BMID000000142391: Biosynthesis of type II polyketide products
Organism: Carnobacterium maltaromaticum LMA28
1 reaction and 1 gene.
The model assigns no subsystems; reactions are grouped by the KEGG pathway of their KEGG reaction, so a group may be only a fragment of its pathway. Arrows are two-way because the pipeline did not curate directions.

reaction | equation | compartment | EC | gene rule | PMID
FMNH2:NAD+ oxidoreductase | 2 H(+) + NADH(2-) + flavin mononucleotide <=> FMNH2 + NAD(+) | intracellular | 1.5.1.-, 1.5.1.29, 1.5.1.39, 1.5.1.41, 1.5.1.42 | BN424_1035 | -